Pathway: Metabolic pathways - Mycobacterium tuberculosis EAI5/NITR206 (part 3 of 8)
KEGG pathway mtue01100
Organism: Mycobacterium tuberculosis EAI5/NITR206 (Prokaryotes > Bacteria > Actinomycetota > Mycobacterium)
The steps and any description are KEGG's general ones. This genome's genes are matched to them by orthology.

[Biotin biosynthesis, pimeloyl-ACP/CoA => biotin (module M00123, complete in this genome)]
Step 5: Dethiobiotin <=> Biotin. Dethiobiotin + Sulfur donor + 2 S-Adenosyl-L-methionine + 2 e- + 2 H+ <=> Biotin + 2 L-Methionine + 2 5'-Deoxyadenosine (R01078, EC 2.8.1.6). Catalysed by biotin synthase: J114_08505.

[Ergothioneine biosynthesis, bacteria, histidine => ergothioneine (module M01062, complete in this genome)]
Step 1: L-Glutamate + L-Cysteine <=> gamma-L-Glutamyl-L-cysteine. ATP + L-Glutamate + L-Cysteine <=> ADP + Orthophosphate + gamma-L-Glutamyl-L-cysteine (R00894, EC 6.3.2.2). Catalysed by glutamate---cysteine ligase: J114_19785; glutamate---cysteine ligase / carboxylate-amine ligase: J114_02300.
Step 2: New starting compound: L-Histidine <=> Hercynine. L-Histidine + 3 S-Adenosyl-L-methionine + H+ <=> Hercynine + 3 S-Adenosyl-L-homocysteine (R01169, EC 2.1.1.44). Catalysed by L-histidine Nalpha-methyltransferase: J114_19770.
Step 3: gamma-L-Glutamyl-L-cysteine + Hercynine <=> gamma-L-Glutamyl-S-(hercyn-2-yl)-L-cysteine S-oxide. Hercynine + gamma-L-Glutamyl-L-cysteine + Oxygen <=> gamma-L-Glutamyl-S-(hercyn-2-yl)-L-cysteine S-oxide + H2O (R11013, EC 1.14.99.50). Catalysed by gamma-glutamyl hercynylcysteine S-oxide synthase: J114_19780.
Step 4: gamma-L-Glutamyl-S-(hercyn-2-yl)-L-cysteine S-oxide <=> S-(Hercyn-2-yl)-L-cysteine S-oxide. gamma-L-Glutamyl-S-(hercyn-2-yl)-L-cysteine S-oxide + H2O <=> S-(Hercyn-2-yl)-L-cysteine S-oxide + L-Glutamate (R11021, EC 3.5.1.118). Catalysed by gamma-glutamyl hercynylcysteine S-oxide hydrolase: J114_19775.
Step 5: S-(Hercyn-2-yl)-L-cysteine S-oxide <=> Ergothioneine. S-(Hercyn-2-yl)-L-cysteine S-oxide + Reduced acceptor <=> Ergothioneine + Pyruvate + Ammonia + Acceptor (R11023, EC 4.4.1.36). Catalysed by hercynylcysteine S-oxide lyase: J114_19765.

[GABA (gamma-Aminobutyrate) shunt (module M00027, complete in this genome)]
Step 1: L-Glutamate <=> 4-Aminobutanoate. L-Glutamate <=> 4-Aminobutanoate + CO2 (R00261, EC 4.1.1.15). Catalysed by glutamate decarboxylase: J114_18395.
Step 2: 4-Aminobutanoate <=> Succinate semialdehyde. 4-Aminobutanoate + 2-Oxoglutarate <=> Succinate semialdehyde + L-Glutamate (R01648, EC 2.6.1.19). Catalysed by 4-aminobutyrate aminotransferase / (S)-3-amino-2-methylpropionate transaminase / 5-aminovalerate transaminase: J114_13850.
Step 3: Succinate semialdehyde <=> Succinate. Succinate semialdehyde + NAD+ + H2O <=> Succinate + NADH + H+ (R00713, EC 1.2.1.16). Catalysed by succinate-semialdehyde dehydrogenase / glutarate-semialdehyde dehydrogenase: gabD1 (J114_01280), gabD2 (J114_09250). Alternatively: Succinate semialdehyde + NADP+ + H2O <=> Succinate + NADPH + H+ (R00714, EC 1.2.1.16, 1.2.1.79). Catalysed by succinate-semialdehyde dehydrogenase / glutarate-semialdehyde dehydrogenase: gabD1, gabD2.

[Adenine ribonucleotide biosynthesis, IMP => ADP,ATP (module M00049, complete in this genome)]
Step 1: IMP <=> N6-(1,2-Dicarboxyethyl)-AMP. GTP + IMP + L-Aspartate <=> GDP + Orthophosphate + N6-(1,2-Dicarboxyethyl)-AMP (R01135, EC 6.3.4.4). Catalysed by adenylosuccinate synthase: J114_01915.
Step 2: N6-(1,2-Dicarboxyethyl)-AMP <=> AMP. N6-(1,2-Dicarboxyethyl)-AMP <=> Fumarate + AMP (R01083, EC 4.3.2.2). Catalysed by adenylosuccinate lyase: J114_04145.
Step 3: AMP <=> ADP. ATP + AMP <=> 2 ADP (R00127, EC 2.7.4.3). Catalysed by adenylate kinase: adk (J114_03905).
Step 4: ADP <=> ATP. ATP + NDP <=> ADP + Nucleoside triphosphate (R00331, EC 2.7.4.6). Catalysed by nucleoside-diphosphate kinase: ndk.

[UDP-Glc biosynthesis, Glc => UDP-Glc (module M00549, complete in this genome)]
Step 1: alpha-D-Glucose <=> alpha-D-Glucose 6-phosphate. Reaction R01786 (J114_03475), as in step 1 of module M00001. Alternatively: Reaction R02189 (J114_14420), as in step 1 of module M00001.
Step 2: alpha-D-Glucose 6-phosphate <=> D-Glucose 1-phosphate. D-Glucose 1-phosphate <=> alpha-D-Glucose 6-phosphate (R00959, EC 5.4.2.2). Catalysed by phosphoglucomutase: J114_16410.
Step 3: D-Glucose 1-phosphate <=> UDP-glucose. UTP + D-Glucose 1-phosphate <=> Diphosphate + UDP-glucose (R00289, EC 2.7.7.9). Catalysed by UTP--glucose-1-phosphate uridylyltransferase: J114_05345.

[Glycine cleavage system (module M00621, complete in this genome)]
Step 1: Glycine + Lipoylprotein <=> [Protein]-S8-aminomethyldihydrolipoyllysine + CO2 (R03425, EC 1.4.4.2). Catalysed by glycine cleavage system P protein (glycine dehydrogenase): J114_09770.
Step 2: [Protein]-S8-aminomethyldihydrolipoyllysine + Tetrahydrofolate <=> Dihydrolipoylprotein + 5,10-Methylenetetrahydrofolate + Ammonia (R04125, EC 2.1.2.10). Catalysed by glycine cleavage system T protein (aminomethyltransferase): gcvT (J114_11840).
Step 3: Dihydrolipoylprotein <=> Lipoylprotein. Dihydrolipoylprotein + NAD+ <=> Lipoylprotein + NADH + H+ (R03815, EC 1.8.1.4). Catalysed by dihydrolipoyl dehydrogenase: J114_02460.
Step 4: From the substrate of step 2: Glycine + Tetrahydrofolate <=> Ammonia + 5,10-Methylenetetrahydrofolate. Glycine + Tetrahydrofolate + NAD+ <=> 5,10-Methylenetetrahydrofolate + Ammonia + CO2 + NADH + H+ (R01221, EC 1.4.1.27). Catalysed by glycine cleavage system P protein (glycine dehydrogenase): J114_09770; dihydrolipoyl dehydrogenase: J114_02460; glycine cleavage system T protein (aminomethyltransferase): gcvT; glycine cleavage system H protein: J114_09745.

[Leucine biosynthesis, 2-oxoisovalerate => 2-oxoisocaproate (module M00432, complete in this genome)]
Step 1: 3-Methyl-2-oxobutanoic acid + Acetyl-CoA <=> alpha-Isopropylmalate. alpha-Isopropylmalate + CoA <=> Acetyl-CoA + 3-Methyl-2-oxobutanoic acid + H2O (R01213, EC 2.3.3.13). Catalysed by 2-isopropylmalate synthase: J114_19815.
Step 2: alpha-Isopropylmalate => (2R,3S)-3-Isopropylmalate. alpha-Isopropylmalate <=> 2-Isopropylmaleate + H2O (R03968, EC 4.2.1.33). Catalysed by 3-isopropylmalate/(R)-2-methylmalate dehydratase large subunit: J114_15960; 3-isopropylmalate/(R)-2-methylmalate dehydratase small subunit: leuD (J114_15955). Then: (2R,3S)-3-Isopropylmalate <=> 2-Isopropylmaleate + H2O (R04001, EC 4.2.1.33). Catalysed by 3-isopropylmalate/(R)-2-methylmalate dehydratase large subunit: J114_15960; 3-isopropylmalate/(R)-2-methylmalate dehydratase small subunit: leuD.
Step 3: (2R,3S)-3-Isopropylmalate <=> 4-Methyl-2-oxopentanoate. (2R,3S)-3-Isopropylmalate + NAD+ <=> (2S)-2-Isopropyl-3-oxosuccinate + NADH + H+ (R04426, EC 1.1.1.85). Catalysed by 3-isopropylmalate dehydrogenase: J114_16000. Then: 4-Methyl-2-oxopentanoate + CO2 <=> (2S)-2-Isopropyl-3-oxosuccinate (R01652). Non-enzymatic.

[dTDP-L-Rha biosynthesis, Glc-1P => dTDP-L-Rha (module M00793, complete in this genome)]
Step 1: D-Glucose 1-phosphate <=> dTDP-glucose. dTTP + D-Glucose 1-phosphate <=> Diphosphate + dTDP-glucose (R02328, EC 2.7.7.24). Catalysed by glucose-1-phosphate thymidylyltransferase: J114_01800.
Step 2: dTDP-glucose <=> dTDP-4-oxo-6-deoxy-D-glucose. dTDP-glucose <=> dTDP-4-oxo-6-deoxy-D-glucose + H2O (R06513, EC 4.2.1.46). Catalysed by dTDP-glucose 4,6-dehydratase: J114_18550, J114_20215.
Step 3: dTDP-4-oxo-6-deoxy-D-glucose <=> dTDP-4-dehydro-beta-L-rhamnose (R06514, EC 5.1.3.13). Catalysed by dTDP-4-dehydrorhamnose 3,5-epimerase: J114_18555.
Step 4: dTDP-4-dehydro-beta-L-rhamnose <=> dTDP-L-rhamnose. dTDP-L-rhamnose + NADP+ <=> dTDP-4-dehydro-beta-L-rhamnose + NADPH + H+ (R02777, EC 1.1.1.133). Catalysed by dTDP-4-dehydrorhamnose reductase: J114_17520.

[Glycogen biosynthesis, glucose-1P => glycogen/starch (module M00854, complete in this genome)]
Step 1: D-Glucose 1-phosphate <=> UDP-glucose. Reaction R00289 (J114_05345), as in step 3 of module M00549.
Step 2: UDP-glucose <=> Amylose. UDP-glucose + Amylose <=> UDP + Amylose (R00292, EC 2.4.1.11). Catalysed by glycogen synthase: J114_16205.
Step 3: From the substrate of step 1: D-Glucose 1-phosphate <=> ADP-glucose. ATP + D-Glucose 1-phosphate <=> Diphosphate + ADP-glucose (R00948, EC 2.7.7.27). Catalysed by glucose-1-phosphate adenylyltransferase: glgC (J114_06540).
Step 4: ADP-glucose <=> Amylose. Reaction R02421. No gene is listed for this step.
Step 5: Amylose <=> Starch (R02110, EC 2.4.1.18). Catalysed by 1,4-alpha-glucan branching enzyme: J114_07135; 1,4-alpha-glucan branching enzyme: J114_16200.

[Lipoic acid biosynthesis, plants and bacteria, octanoyl-ACP => dihydrolipoyl-E2/H (module M00881, complete in this genome)]
Step 1: Octanoyl-[acp] <=> [Lipoyl-carrier protein E2]-N6-octanoyl-L-lysine. Octanoyl-[acp] + Lipoyl-carrier protein E2 <=> [Lipoyl-carrier protein E2]-N6-octanoyl-L-lysine + Acyl-carrier protein (R12427, EC 2.3.1.181). Catalysed by lipoyl(octanoyl) transferase: J114_11870.
Step 2: [Lipoyl-carrier protein E2]-N6-octanoyl-L-lysine <=> Enzyme N6-(dihydrolipoyl)lysine. [Lipoyl-carrier protein E2]-N6-octanoyl-L-lysine + [Fe-S] cluster scaffold protein carrying a [4Fe-4S]2+ cluster + 2 S-Adenosyl-L-methionine + 2 Reduced [2Fe-2S] ferredoxin + 8 H+ <=> Enzyme N6-(dihydrolipoyl)lysine + [Fe-S] cluster scaffold protein + 2 Hydrogen sulfide + 4 Fe2+ + 2 L-Methionine + 2 5'-Deoxyadenosine + 2 Oxidized [2Fe-2S] ferredoxin (R12423, EC 2.8.1.8). Catalysed by lipoyl synthase: J114_11875.
Step 3: From the substrate of step 1: Octanoyl-[acp] <=> [Glycine cleavage system H]-N6-octanoyl-L-lysine. Octanoyl-[acp] + Glycine cleavage system H <=> [Glycine cleavage system H]-N6-octanoyl-L-lysine + Acyl-carrier protein (R12428, EC 2.3.1.181). Catalysed by lipoyl(octanoyl) transferase: J114_11870.
Step 4: [Glycine cleavage system H]-N6-octanoyl-L-lysine <=> Dihydrolipoylprotein. [Glycine cleavage system H]-N6-octanoyl-L-lysine + [Fe-S] cluster scaffold protein carrying a [4Fe-4S]2+ cluster + 2 S-Adenosyl-L-methionine + 2 Reduced [2Fe-2S] ferredoxin + 8 H+ <=> Dihydrolipoylprotein + [Fe-S] cluster scaffold protein + 2 Hydrogen sulfide + 4 Fe2+ + 2 L-Methionine + 2 5'-Deoxyadenosine + 2 Oxidized [2Fe-2S] ferredoxin (R12424, EC 2.8.1.8). Catalysed by lipoyl synthase: J114_11875.

[Proline metabolism (module M00972, complete in this genome)]
Step 1: L-Ornithine <=> L-Glutamate 5-semialdehyde. L-Ornithine + 2-Oxoglutarate <=> L-Glutamate 5-semialdehyde + L-Glutamate (R00667, EC 2.6.1.13). Catalysed by ornithine--oxo-acid transaminase: J114_12440.
Step 2: L-Glutamate 5-semialdehyde <=> (S)-1-Pyrroline-5-carboxylate. L-Glutamate 5-semialdehyde <=> (S)-1-Pyrroline-5-carboxylate + H2O (R03314). Non-enzymatic.
Step 3: (S)-1-Pyrroline-5-carboxylate <=> L-Proline. L-Proline + NAD+ <=> (S)-1-Pyrroline-5-carboxylate + NADH + H+ (R01248, EC 1.5.1.2). Catalysed by pyrroline-5-carboxylate reductase: J114_02665. Alternatively: L-Proline + NADP+ <=> (S)-1-Pyrroline-5-carboxylate + NADPH + H+ (R01251, EC 1.5.1.2). Catalysed by pyrroline-5-carboxylate reductase: J114_02665.
Step 4: L-Proline <=> (S)-1-Pyrroline-5-carboxylate. L-Proline + Quinone <=> (S)-1-Pyrroline-5-carboxylate + Hydroquinone (R01253, EC 1.5.5.2). Catalysed by proline dehydrogenase: J114_06415.

[Serine biosynthesis, glycerate-3P => serine (module M00020, complete in this genome)]
Step 1: 3-Phospho-D-glycerate <=> 3-Phosphonooxypyruvate. 3-Phospho-D-glycerate + NAD+ <=> 3-Phosphonooxypyruvate + NADH + H+ (R01513, EC 1.1.1.95). Catalysed by D-3-phosphoglycerate dehydrogenase / 2-oxoglutarate reductase: J114_03880, J114_16005.
Step 2: 3-Phosphonooxypyruvate <=> O-Phospho-L-serine. O-Phospho-L-serine + 2-Oxoglutarate <=> 3-Phosphonooxypyruvate + L-Glutamate (R04173, EC 2.6.1.52). Catalysed by phosphoserine aminotransferase: J114_04705.
Step 3: O-Phospho-L-serine <=> L-Serine. O-Phospho-L-serine + H2O <=> L-Serine + Orthophosphate (R00582, EC 3.1.3.3). Catalysed by phosphoserine phosphatase: J114_16265.

[C10-C20 isoprenoid biosynthesis, bacteria (module M00364, complete in this genome)]
Step 1: Dimethylallyl diphosphate + Isopentenyl diphosphate <=> Geranyl diphosphate. Dimethylallyl diphosphate + Isopentenyl diphosphate <=> Diphosphate + Geranyl diphosphate (R01658, EC 2.5.1.1). Catalysed by geranylgeranyl diphosphate synthase, type I: J114_11640, J114_18130, J114_18205.
Step 2: Geranyl diphosphate + Isopentenyl diphosphate <=> trans,trans-Farnesyl diphosphate. Geranyl diphosphate + Isopentenyl diphosphate <=> Diphosphate + trans,trans-Farnesyl diphosphate (R02003, EC 2.5.1.10). Catalysed by geranylgeranyl diphosphate synthase, type I: J114_11640, J114_18130, J114_18205.
Step 3: trans,trans-Farnesyl diphosphate + Isopentenyl diphosphate <=> Geranylgeranyl diphosphate. trans,trans-Farnesyl diphosphate + Isopentenyl diphosphate <=> Diphosphate + Geranylgeranyl diphosphate (R02061, EC 2.5.1.29). Catalysed by geranylgeranyl diphosphate synthase, type I: J114_11640, J114_18130, J114_18205.

[Proline biosynthesis, glutamate => proline (module M00015, complete in this genome)]
Step 1: L-Glutamate <=> L-Glutamyl 5-phosphate. ATP + L-Glutamate <=> ADP + L-Glutamyl 5-phosphate (R00239, EC 2.7.2.11). Catalysed by glutamate 5-kinase: J114_13080.
Step 2: L-Glutamyl 5-phosphate <=> L-Glutamate 5-semialdehyde. L-Glutamate 5-semialdehyde + Orthophosphate + NADP+ <=> L-Glutamyl 5-phosphate + NADPH + H+ (R03313, EC 1.2.1.41). Catalysed by glutamate-5-semialdehyde dehydrogenase: proA (J114_13005).
Step 3: L-Glutamate 5-semialdehyde <=> (S)-1-Pyrroline-5-carboxylate. L-Glutamate 5-semialdehyde <=> (S)-1-Pyrroline-5-carboxylate + H2O (R03314). Non-enzymatic.
Step 4: (S)-1-Pyrroline-5-carboxylate <=> L-Proline. Reaction R01251 (J114_02665), as in step 3 of module M00972.

[Acylglycerol degradation (module M00098, complete in this genome)]
Step 1: Triacylglycerol <=> 1,2-Diacyl-sn-glycerol. Triacylglycerol + H2O <=> 1,2-Diacyl-sn-glycerol + Fatty acid (R02250, EC 3.1.1.3). Catalysed by triacylglycerol lipase: J114_16570.
Step 2: 1,2-Diacyl-sn-glycerol <=> 1-Acylglycerol. 1,2-Diacyl-sn-glycerol + H2O <=> 1-Acylglycerol + Fatty acid (R02687, EC 3.1.1.3). Catalysed by triacylglycerol lipase: J114_16570.
Step 3: 1-Acylglycerol <=> Glycerol. 1-Acylglycerol + H2O <=> Glycerol + Fatty acid (R01351, EC 3.1.1.23). Catalysed by acylglycerol lipase: J114_01010.

[Propanoyl-CoA metabolism, propanoyl-CoA => succinyl-CoA (module M00741, complete in this genome)]
Step 1: Propanoyl-CoA <=> (S)-Methylmalonyl-CoA. ATP + Propanoyl-CoA + HCO3- <=> ADP + Orthophosphate + (S)-Methylmalonyl-CoA (R01859, EC 6.4.1.3). Catalysed by acetyl-CoA/propionyl-CoA/long-chain acyl-CoA carboxylase, biotin carboxylase, biotin carboxyl carrier protein: J114_17615; propionyl-CoA/long-chain acyl-CoA carboxylase carboxyl transferase subunit: J114_17590; acyl-CoA carboxylase epsilon subunit: J114_17595.
Step 2: (S)-Methylmalonyl-CoA <=> (R)-Methylmalonyl-CoA. (R)-Methylmalonyl-CoA <=> (S)-Methylmalonyl-CoA (R02765, EC 5.1.99.1). Catalysed by methylmalonyl-CoA/ethylmalonyl-CoA epimerase: J114_07115.
Step 3: (R)-Methylmalonyl-CoA <=> Succinyl-CoA (R00833, EC 5.4.99.2). Catalysed by methylmalonyl-CoA mutase: J114_08020, J114_08025.

[Dissimilatory nitrate reduction, nitrate => ammonia (module M00530, complete in this genome)]
Step 1: Nitrate <=> Nitrite. Nitrite + Acceptor + H2O <=> Nitrate + Reduced acceptor (R00798, EC 1.7.99.-). Catalysed by nitrate reductase / nitrite oxidoreductase, alpha subunit: narZ (J114_06280), J114_09280; nitrate reductase / nitrite oxidoreductase, beta subunit: narY (J114_06285); nitrate reductase gamma subunit: J114_06295. Alternatively: Nitrate + Hydroquinone <=> Nitrite + Quinone + H2O (R09497, EC 1.7.5.1). Catalysed by nitrate reductase / nitrite oxidoreductase, alpha subunit: narZ, J114_09280; nitrate reductase / nitrite oxidoreductase, beta subunit: narY; nitrate reductase gamma subunit: J114_06295.
Step 2: Nitrite <=> Ammonia. Ammonia + 3 NAD+ + 2 H2O <=> Nitrite + 3 NADH + 3 H+ (R00787, EC 1.7.1.15). Catalysed by nitrite reductase (NADH) large subunit: J114_01375; nitrite reductase (NADH) small subunit: J114_01380.

[Pyruvate oxidation, pyruvate => acetyl-CoA (module M00307, complete in this genome)]
Step 1: Pyruvate + Thiamin diphosphate => 2-(alpha-Hydroxyethyl)thiamine diphosphate. Pyruvate + Thiamin diphosphate <=> 2-(alpha-Hydroxyethyl)thiamine diphosphate + CO2 (R00014, EC 1.2.4.1, 2.2.1.6). Catalysed by pyruvate dehydrogenase E1 component: aceE (J114_12015); acetolactate synthase I/II/III large subunit: J114_16050, J114_18575, J114_18760; acetolactate synthase I/III small subunit: ilvH.
Step 2: 2-(alpha-Hydroxyethyl)thiamine diphosphate + Enzyme N6-(lipoyl)lysine <=> [Dihydrolipoyllysine-residue acetyltransferase] S-acetyldihydrolipoyllysine + Thiamin diphosphate (R03270, EC 1.2.4.1). Catalysed by pyruvate dehydrogenase E1 component: aceE.
Step 3: [Dihydrolipoyllysine-residue acetyltransferase] S-acetyldihydrolipoyllysine => Acetyl-CoA + Enzyme N6-(dihydrolipoyl)lysine. Acetyl-CoA + Enzyme N6-(dihydrolipoyl)lysine <=> CoA + [Dihydrolipoyllysine-residue acetyltransferase] S-acetyldihydrolipoyllysine (R02569, EC 2.3.1.12). Catalysed by pyruvate dehydrogenase E2 component (dihydrolipoyllysine-residue acetyltransferase): J114_11860.
  Alternative to steps 1-3: Pyruvate <=> Acetyl-CoA. Pyruvate + CoA + NAD+ <=> Acetyl-CoA + CO2 + NADH + H+ (R00209, EC 1.2.1.104). Catalysed by pyruvate dehydrogenase E1 component: aceE; dihydrolipoyl dehydrogenase: J114_02460; pyruvate dehydrogenase E2 component (dihydrolipoyllysine-residue acetyltransferase): J114_11860. Alternatively: 2 Reduced ferredoxin + Acetyl-CoA + CO2 + 2 H+ <=> 2 Oxidized ferredoxin + Pyruvate + CoA (R01196, EC 1.2.7.11). Catalysed by 2-oxoglutarate/2-oxoacid ferredoxin oxidoreductase subunit alpha: J114_13150; 2-oxoglutarate/2-oxoacid ferredoxin oxidoreductase subunit beta: J114_13145.
Step 4: Enzyme N6-(dihydrolipoyl)lysine <=> Enzyme N6-(lipoyl)lysine. Reaction R07618 (J114_02460), as in step 6 of module M00009.

[Phosphatidylethanolamine (PE) biosynthesis, PA => PS => PE (module M00093, complete in this genome)]
Step 1: Phosphatidate <=> CDP-diacylglycerol. CTP + Phosphatidate <=> Diphosphate + CDP-diacylglycerol (R01799, EC 2.7.7.41). Catalysed by phosphatidate cytidylyltransferase: J114_15370.
Step 2: CDP-diacylglycerol <=> Phosphatidylserine. CDP-diacylglycerol + L-Serine <=> CMP + Phosphatidylserine (R01800, EC 2.7.8.8). Catalysed by CDP-diacylglycerol---serine O-phosphatidyltransferase: J114_02315.
Step 3: Phosphatidylserine <=> Phosphatidylethanolamine. Phosphatidylserine <=> Phosphatidylethanolamine + CO2 (R02055, EC 4.1.1.65). Catalysed by phosphatidylserine decarboxylase: J114_02320.

[GDP-Man biosynthesis, Fru-6P => GDP-Man (module M01000, complete in this genome)]
Step 1: D-Fructose 6-phosphate <=> D-Mannose 6-phosphate. D-Mannose 6-phosphate <=> D-Fructose 6-phosphate (R00772, EC 5.3.1.8). Catalysed by mannose-6-phosphate isomerase: J114_17450.
Step 2: D-Mannose 6-phosphate <=> D-Mannose 1-phosphate (R01818, EC 5.4.2.8). Catalysed by phosphomannomutase: manB (J114_17460), J114_17735.
Step 3: D-Mannose 1-phosphate <=> GDP-mannose. GTP + D-Mannose 1-phosphate <=> Diphosphate + GDP-mannose (R00885, EC 2.7.7.13). Catalysed by mannose-1-phosphate guanylyltransferase: J114_17505.

[GDP-D-Rha biosynthesis, GDP-Man => GDP-D-Rha (module M01018, complete in this genome)]
Step 1: GDP-mannose <=> GDP-4-dehydro-6-deoxy-D-mannose. GDP-mannose <=> GDP-4-dehydro-6-deoxy-D-mannose + H2O (R00888, EC 4.2.1.47). Catalysed by GDPmannose 4,6-dehydratase: J114_08125.
Step 2: GDP-4-dehydro-6-deoxy-D-mannose <=> GDP-6-deoxy-D-mannose. GDP-6-deoxy-D-mannose + NAD+ <=> GDP-4-dehydro-6-deoxy-D-mannose + NADH + H+ (R03397, EC 1.1.1.281). Catalysed by GDP-4-dehydro-6-deoxy-D-mannose reductase: J114_00620. Alternatively: GDP-6-deoxy-D-mannose + NADP+ <=> GDP-4-dehydro-6-deoxy-D-mannose + NADPH + H+ (R03399, EC 1.1.1.281). Catalysed by GDP-4-dehydro-6-deoxy-D-mannose reductase: J114_00620.

[Cysteine biosynthesis, serine => cysteine (module M00021, complete in this genome)]
Step 1: L-Serine <=> O-Acetyl-L-serine. L-Serine + Acetyl-CoA <=> O-Acetyl-L-serine + CoA (R00586, EC 2.3.1.30). Catalysed by serine O-acetyltransferase: J114_12515.
Step 2: O-Acetyl-L-serine + Hydrogen sulfide <=> L-Cysteine. O-Acetyl-L-serine + Hydrogen sulfide <=> L-Cysteine + Acetate (R00897, EC 2.5.1.47). Catalysed by cysteine synthase: J114_12510, J114_19680.

[UDP-Gal biosynthesis, Gal => UDP-Gal (module M00554, complete in this genome)]
Step 1: alpha-D-Galactose <=> alpha-D-Galactose 1-phosphate. ATP + alpha-D-Galactose <=> ADP + alpha-D-Galactose 1-phosphate (R01092, EC 2.7.1.6). Catalysed by galactokinase: J114_03305.
Step 2: alpha-D-Galactose 1-phosphate <=> UDP-alpha-D-galactose. UDP-glucose + alpha-D-Galactose 1-phosphate <=> D-Glucose 1-phosphate + UDP-alpha-D-galactose (R00955, EC 2.7.7.12). Catalysed by UDPglucose--hexose-1-phosphate uridylyltransferase: J114_03295, J114_03300.

[Phosphate acetyltransferase-acetate kinase pathway, acetyl-CoA => acetate (module M00579, complete in this genome)]
Step 1: Acetyl-CoA <=> Acetyl phosphate. Acetyl-CoA + Orthophosphate <=> CoA + Acetyl phosphate (R00230, EC 2.3.1.8). Catalysed by phosphate acetyltransferase: J114_02170.
Step 2: Acetyl phosphate <=> Acetate. ATP + Acetate <=> ADP + Acetyl phosphate (R00315, EC 2.7.2.1). Catalysed by acetate kinase: J114_02175.

[UDP-Galf biosynthesis, UDP-Glc => UDP-Galf (module M01004, complete in this genome)]
Step 1: UDP-glucose <=> UDP-alpha-D-galactose (R00291, EC 5.1.3.2). Catalysed by UDP-glucose 4-epimerase: J114_02680, J114_18565, J114_19410.
Step 2: UDP-alpha-D-galactose <=> UDP-alpha-D-galactofuranose (R00505, EC 5.4.99.9). Catalysed by UDP-galactopyranose mutase: J114_20345.

[Meromycolic acid biosynthesis, initiation and elongation FAS II (KasA and KasB) (module M00886, partly present)]
Step 1: Acetyl-CoA <=> Malonyl-CoA. ATP + Acetyl-CoA + HCO3- <=> ADP + Orthophosphate + Malonyl-CoA (R00742, EC 6.4.1.2). Catalysed by acetyl-CoA carboxylase biotin carboxyl carrier protein: J114_17250; acetyl-CoA/propionyl-CoA/long-chain acyl-CoA carboxylase, biotin carboxylase, biotin carboxyl carrier protein: J114_17615.
Step 2: Malonyl-CoA + Acyl-carrier protein <=> Malonyl-[acyl-carrier protein]. Malonyl-CoA + Acyl-carrier protein <=> CoA + Malonyl-[acyl-carrier protein] (R01626, EC 2.3.1.39). Catalysed by [acyl-carrier-protein] S-malonyltransferase: J114_03470, J114_12025.
Step 3: Long-chain acyl-CoA + Malonyl-[acyl-carrier protein] => Long-chain 3-oxoacyl-[acyl-carrier protein]. Long-chain acyl-CoA + Malonyl-[acyl-carrier protein] <=> Long-chain 3-oxoacyl-[acyl-carrier protein] + CoA + CO2 (R13257, EC 2.3.1.301). Catalysed by mycobacterial beta-ketoacyl-[acyl-carrier protein] synthase III: J114_02855.
Step 4: From the product of step 2: Long-chain acyl-[acyl-carrier protein] + Malonyl-[acyl-carrier protein] => Long-chain 3-oxoacyl-[acyl-carrier protein]. Long-chain acyl-[acyl-carrier protein] + Malonyl-[acyl-carrier protein] <=> Long-chain 3-oxoacyl-[acyl-carrier protein] + CO2 + Acyl-carrier protein (R13258, EC 2.3.1.293). Catalysed by meromycolic acid 3-oxoacyl-[acyl-carrier protein] synthase I: J114_12035.
Step 5: Long-chain 3-oxoacyl-[acyl-carrier protein] => Long-chain (3R)-3-hydroxyacyl-[acyl-carrier protein]. Long-chain (3R)-3-hydroxyacyl-[acyl-carrier protein] + NADP+ <=> Long-chain 3-oxoacyl-[acyl-carrier protein] + NADPH + H+ (R13259, EC 1.1.1.-). Catalysed by meromycolic acid 3-oxoacyl-[acyl-carrier protein] reductase: J114_07975.
Step 6: Long-chain (3R)-3-hydroxyacyl-[acyl-carrier protein] => Long-chain trans-2-enoyl-[acyl-carrier protein]. Long-chain (3R)-3-hydroxyacyl-[acyl-carrier protein] <=> Long-chain trans-2-enoyl-[acyl-carrier protein] + H2O (R13260, EC 4.2.1.-). Catalysed by meromycolic acid (3R)-3-hydroxyacyl-[acyl-carrier protein] dehydratase HadA: J114_03400; meromycolic acid (3R)-3-hydroxyacyl-[acyl-carrier protein] dehydratase HadB: J114_03405.
Step 7: Long-chain trans-2-enoyl-[acyl-carrier protein] => Long-chain acyl-[acyl-carrier protein]. Long-chain acyl-[acyl-carrier protein] + NAD+ <=> Long-chain trans-2-enoyl-[acyl-carrier protein] + NADH + H+ (R13261, EC 1.3.1.118). Catalysed by meromycolic acid enoyl-[acyl-carrier protein] reductase: J114_07980.
Step 8: From the product of step 2: Very-long-chain acyl-[acyl-carrier protein] + Malonyl-[acyl-carrier protein] => Very-long-chain 3-oxoacyl-[acyl-carrier protein]. Very-long-chain acyl-[acyl-carrier protein] + Malonyl-[acyl-carrier protein] <=> Very-long-chain 3-oxoacyl-[acyl-carrier protein] + CO2 + Acyl-carrier protein (R13262, EC 2.3.1.293). Catalysed by meromycolic acid 3-oxoacyl-[acyl-carrier protein] synthase I: J114_12035.
Step 9: Very-long-chain 3-oxoacyl-[acyl-carrier protein] => Very-long-chain (3R)-3-hydroxyacyl-[acyl-carrier protein]. Very-long-chain (3R)-3-hydroxyacyl-[acyl-carrier protein] + NADP+ <=> Very-long-chain 3-oxoacyl-[acyl-carrier protein] + NADPH + H+ (R13263, EC 1.1.1.-). Catalysed by meromycolic acid 3-oxoacyl-[acyl-carrier protein] reductase: J114_07975.
Step 10: Very-long-chain (3R)-3-hydroxyacyl-[acyl-carrier protein] => Very-long-chain trans-2-enoyl-[acyl-carrier protein]. Very-long-chain (3R)-3-hydroxyacyl-[acyl-carrier protein] <=> Very-long-chain trans-2-enoyl-[acyl-carrier protein] + H2O (R13264, EC 4.2.1.-). Catalysed by meromycolic acid (3R)-3-hydroxyacyl-[acyl-carrier protein] dehydratase HadA: J114_03400; meromycolic acid (3R)-3-hydroxyacyl-[acyl-carrier protein] dehydratase HadB: J114_03405.
Step 11: Very-long-chain trans-2-enoyl-[acyl-carrier protein] => Very-long-chain acyl-[acyl-carrier protein]. Very-long-chain acyl-[acyl-carrier protein] + NAD+ <=> Very-long-chain trans-2-enoyl-[acyl-carrier protein] + NADH + H+ (R13265, EC 1.3.1.118). Catalysed by meromycolic acid enoyl-[acyl-carrier protein] reductase: J114_07980.
Step 12: From the product of step 2: Ultra-long-chain mono-unsaturated acyl-[acyl-carrier protein] + Malonyl-[acyl-carrier protein] <=> Ultra-long-chain mono-unsaturated 3-oxo-fatty acyl-[acyl-carrier protein]. Ultra-long-chain mono-unsaturated acyl-[acyl-carrier protein] + Malonyl-[acyl-carrier protein] <=> Ultra-long-chain mono-unsaturated 3-oxo-fatty acyl-[acyl-carrier protein] + CO2 + Acyl-carrier protein (R13266, EC 2.3.1.293). Catalysed by meromycolic acid 3-oxoacyl-[acyl-carrier protein] synthase I: J114_12035.
Step 13: Ultra-long-chain mono-unsaturated 3-oxo-fatty acyl-[acyl-carrier protein] <=> Ultra-long-chain mono-unsaturated (3R)-3-hydroxyacyl-[acyl-carrier protein]. Ultra-long-chain mono-unsaturated (3R)-3-hydroxyacyl-[acyl-carrier protein] + NADP+ <=> Ultra-long-chain mono-unsaturated 3-oxo-fatty acyl-[acyl-carrier protein] + NADPH + H+ (R13267, EC 1.1.1.-). Catalysed by meromycolic acid 3-oxoacyl-[acyl-carrier protein] reductase: J114_07975.
Step 14: Ultra-long-chain mono-unsaturated (3R)-3-hydroxyacyl-[acyl-carrier protein] <=> Ultra-long-chain mono-unsaturated trans-2-enoyl-[acyl-carrier protein]. Ultra-long-chain mono-unsaturated (3R)-3-hydroxyacyl-[acyl-carrier protein] <=> Ultra-long-chain mono-unsaturated trans-2-enoyl-[acyl-carrier protein] + H2O (R13268, EC 4.2.1.-). Catalysed by meromycolic acid (3R)-3-hydroxyacyl-[acyl-carrier protein] dehydratase HadA: J114_03400; meromycolic acid (3R)-3-hydroxyacyl-[acyl-carrier protein] dehydratase HadB: J114_03405.
Step 15: Ultra-long-chain mono-unsaturated trans-2-enoyl-[acyl-carrier protein] <=> Ultra-long-chain mono-unsaturated acyl-[acyl-carrier protein]. Ultra-long-chain mono-unsaturated acyl-[acyl-carrier protein] + NAD+ <=> Ultra-long-chain mono-unsaturated trans-2-enoyl-[acyl-carrier protein] + NADH + H+ (R13269, EC 1.3.1.118). Catalysed by meromycolic acid enoyl-[acyl-carrier protein] reductase: J114_07980.
Step 16: From the product of step 2: Ultra-long-chain di-unsaturated acyl-[acyl-carrier protein] + Malonyl-[acyl-carrier protein] <=> Ultra-long-chain di-unsaturated 3-oxo-fatty acyl-[acyl-carrier protein]. Ultra-long-chain di-unsaturated acyl-[acyl-carrier protein] + Malonyl-[acyl-carrier protein] <=> Ultra-long-chain di-unsaturated 3-oxo-fatty acyl-[acyl-carrier protein] + CO2 + Acyl-carrier protein (R13270, EC 2.3.1.294). Catalysed by meromycolic acid 3-oxoacyl-[acyl-carrier protein] synthase II: J114_12040.
Step 17: Ultra-long-chain di-unsaturated 3-oxo-fatty acyl-[acyl-carrier protein] <=> Ultra-long-chain di-unsaturated (3R)-3-hydroxyacyl-[acyl-carrier protein]. Ultra-long-chain di-unsaturated (3R)-3-hydroxyacyl-[acyl-carrier protein] + NADP+ <=> Ultra-long-chain di-unsaturated 3-oxo-fatty acyl-[acyl-carrier protein] + NADPH + H+ (R13271, EC 1.1.1.-). Catalysed by meromycolic acid 3-oxoacyl-[acyl-carrier protein] reductase: J114_07975.
Step 18: Ultra-long-chain di-unsaturated (3R)-3-hydroxyacyl-[acyl-carrier protein] <=> Ultra-long-chain di-unsaturated trans-2-enoyl-[acyl-carrier protein]. Ultra-long-chain di-unsaturated (3R)-3-hydroxyacyl-[acyl-carrier protein] <=> Ultra-long-chain di-unsaturated trans-2-enoyl-[acyl-carrier protein] + H2O (R13272, EC 4.2.1.-). Catalysed by meromycolic acid (3R)-3-hydroxyacyl-[acyl-carrier protein] dehydratase HadB: J114_03405; meromycolic acid (3R)-3-hydroxyacyl-[acyl-carrier protein] dehydratase HadC: J114_03410; meromycolic acid (3R)-3-hydroxyacyl-[acyl-carrier protein] dehydratase HadD: J114_02695.
Step 19: Ultra-long-chain di-unsaturated trans-2-enoyl-[acyl-carrier protein] <=> Ultra-long-chain di-unsaturated acyl-[acyl-carrier protein]. Ultra-long-chain di-unsaturated acyl-[acyl-carrier protein] + NAD+ <=> Ultra-long-chain di-unsaturated trans-2-enoyl-[acyl-carrier protein] + NADH + H+ (R13273, EC 1.3.1.118). Catalysed by meromycolic acid enoyl-[acyl-carrier protein] reductase: J114_07980.

[Tetrahydrofolate biosynthesis, GTP => THF (module M00126, partly present)]
Step 1: GTP <=> Formamidopyrimidine nucleoside triphosphate. GTP + H2O <=> Formamidopyrimidine nucleoside triphosphate (R00428, EC 3.5.4.16). Catalysed by GTP cyclohydrolase IA: folE (J114_19290).
Step 2: Formamidopyrimidine nucleoside triphosphate <=> 2,5-Diaminopyrimidine nucleoside triphosphate. Formamidopyrimidine nucleoside triphosphate + H2O <=> 2,5-Diaminopyrimidine nucleoside triphosphate + Formate (R05046, EC 3.5.4.16). Catalysed by GTP cyclohydrolase IA: folE.
Step 3: 2,5-Diaminopyrimidine nucleoside triphosphate <=> 2,5-Diamino-6-(5'-triphosphoryl-3',4'-trihydroxy-2'-oxopentyl)-amino-4-oxopyrimidine (R05048, EC 3.5.4.16). Catalysed by GTP cyclohydrolase IA: folE.
